AGORA2 Streptococcus pneumoniae GA04375: Tetrahydrobiopterin metabolism
Organism: Streptococcus pneumoniae GA04375
3 reactions and 2 genes.

- 6,7-dihydrobiopterin + proton + Nicotinamide adenine dinucleotide - reduced -> Nicotinamide adenine dinucleotide + 5,6,7,8-tetrahydrobiopterin in the cytosol. 6, 7-Dihydropteridine Reductase (EC 1.5.1.34), encoded by SPAR5_RS06065. MetaNetX MNXR97436.
- GTP + Water -> 7,8-dihydroneopterin 3-triphosphate(4-) + Formate + proton in the cytosol. GTP Cyclohydrolase I (EC 3.5.4.16), encoded by 760746.3.286_1.peg. Rhea 17476; KEGG R00424; MetaNetX MNXR100453.
- 6,7-dihydrobiopterin + proton + Nicotinamide adenine dinucleotide phosphate - reduced -> Nicotinamide adenine dinucleotide phosphate + 5,6,7,8-tetrahydrobiopterin in the cytosol. NADPH:6, 7-Dihydropteridine Oxidoreductase Ec:1.5.1.34, encoded by SPAR5_RS06065. MetaNetX MNXR105334.